Cardiolipin Biosynthesis CL(18:1(9Z)/20:1(11Z)/20:1(13Z)/22:0) (SMP0081722, PW082738)

Organism: Arabidopsis thaliana
Category: Metabolite Pathway / Metabolic

Summary
Cardiolipin (CL) is an important component of the inner mitochondrial membrane, and it is essential for the optimal function of numerous enzymes that are involved in mitochondrial energy metabolism (Wikipedia). Cardiolipin biosynthesis occurs mainly in the mitochondria. All membrane-localized enzymes are coloured dark green in the image. First, dihydroxyacetone phosphate (or glycerone phosphate) from glycolysis is used by the chloroplastic enzyme glycerol-3-phosphate dehydrogenase [NAD(+)] to synthesize sn-glycerol 3-phosphate. Second, the mitochondrial enzyme glycerol-3-phosphate acyltransferase esterifies an acyl-group to the sn-1 position of sn-glycerol 3-phosphate to form 1-acyl-sn-glycerol 3-phosphate (lysophosphatidic acid or LPA). Third, the enzyme 1-acyl-sn-glycerol-3-phosphate acyltransferase converts LPA into phosphatidic acid (PA or 1,2-diacyl-sn-glycerol 3-phosphate) by esterifying an acyl-group to the sn-2 position of the glycerol backbone. PA is then transferred to the inner mitochondrial membrane to continue cardiolipin synthesis. Fourth, magnesium-dependent phosphatidate cytidylyltransferase catalyzes the conversion of PA into CDP-diacylglycerol. Fifth, CDP-diacylglycerol--glycerol-3-phosphate 3-phosphatidyltransferase synthesizes phosphatidylglycerophosphate (PGP). Sixth, phosphatidylglycerophosphatase and protein-tyrosine phosphatase dephosphorylates PGP to form phosphatidylglycerol (PG). Last, cardiolipin synthase catalyzes the synthesis of cardiolipin by transferring a phosphatidyl group from a second CDP-diacylglycerol to PG. It requires a divalent metal cation cofactor.

Steps
1. NADH + Dihydroxyacetone phosphate + Hydrogen Ion => NAD + Glycerol 3-phosphate; catalyst: Glycerol-3-phosphate dehydrogenase [NAD(+)], chloroplastic (DHAPRD)
2. Oleoyl-CoA + Glycerol 3-phosphate => Coenzyme A + LPA(18:1(9Z)/0:0); catalyst: glycerol-3-phosphate acyltransferase 1 (GPAT1)
3. LPA(18:1(9Z)/0:0) + Gondoyl-CoA => Coenzyme A + PA(18:1(9Z)/20:1(11Z)); catalyst: 1-acyl-sn-glycerol-3-phosphate acyltransferase 3 (LPAT3)
4. Transport: PA(18:1(9Z)/20:1(11Z)) [Mitochondrial Outer Membrane] => PA(18:1(9Z)/20:1(11Z)) [Mitochondrial Inner Membrane]
5. Cytidine triphosphate + PA(18:1(9Z)/20:1(11Z)) => CDP-DG(18:1(9Z)/20:1(11Z)) + Pyrophosphate; catalyst: Phosphatidate cytidylyltransferase 1 (CDS1); EC 2.7.7.41
6. CDP-DG(18:1(9Z)/20:1(11Z)) + Glycerol 3-phosphate => PGP(18:1(9Z)/20:1(11Z)) + Cytidine monophosphate; catalyst: CDP-diacylglycerol--glycerol-3-phosphate 3-phosphatidyltransferase 1, chloroplastic (PGP1); EC 2.7.8.5
7. PGP(18:1(9Z)/20:1(11Z)) + Water => PG(18:1(9Z)/20:1(11Z)) + Phosphate; catalyst: Putative dual specificity protein phosphatase DSP8 (AT2G35680)
8. PG(18:1(9Z)/20:1(11Z)) + CDP-DG(20:1(13Z)/22:0) => Cytidine monophosphate + CL(18:1(9Z)/20:1(11Z)/20:1(13Z)/22:0); catalyst: Cardiolipin synthase (CMP-forming), mitochondrial (CLS)

Linked pathways
Glycolysis via Dihydroxyacetone phosphate

Proteins
Cardiolipin synthase (CMP-forming), mitochondrial (CLS, Q93YW7); Phosphatidate cytidylyltransferase 1 (CDS1, O04928); 1-acyl-sn-glycerol-3-phosphate acyltransferase 3 (LPAT3, Q9SYC8); Putative dual specificity protein phosphatase DSP8 (AT2G35680, Q9ZQP1); glycerol-3-phosphate acyltransferase 1 (GPAT1, Q9SHJ5); CDP-diacylglycerol--glycerol-3-phosphate 3-phosphatidyltransferase 1, chloroplastic (PGP1, O80952); Glycerol-3-phosphate dehydrogenase [NAD(+)] 1, chloroplastic (DHAPRD, Q9SCX9)

Metabolites
CDP-DG(18:1(9Z)/20:1(11Z)); CDP-DG(20:1(13Z)/22:0); CL(18:1(9Z)/20:1(11Z)/20:1(13Z)/22:0); Coenzyme A; Cytidine monophosphate; Cytidine triphosphate; Dihydroxyacetone phosphate; Glycerol 3-phosphate; Gondoyl-CoA; Hydrogen Ion; LPA(18:1(9Z)/0:0); NAD; NADH; Oleoyl-CoA; PA(18:1(9Z)/20:1(11Z)); PG(18:1(9Z)/20:1(11Z)); PGP(18:1(9Z)/20:1(11Z)); Phosphate; Pyrophosphate; Water

References
PMID 22409430, PMID 22303259, PMID 9628582, PMID 27862469, PMID 14593172, PMID 12897259, PMID 11130712, PMID 14993207, PMID 9085581, PMID 12068104, PMID 10617197